Citric Acid Cycle in Saccharomyces cerevisiae S288C
Subsystem of iMM904 (lolmomarchal/BMI_206_project), a genome-scale metabolic model of Saccharomyces cerevisiae S288C. It holds 13 reactions and 22 genes.

reaction | equation | compartment | EC | gene rule | PMID
ACONT: aconitase | citrate(3-) <=> isocitrate(3-) | cytosol | 4.2.1.3 | ACO1 | -
ICDHyr: isocitrate dehydrogenase (NADP) | isocitrate(3-) + NADP(3-) => 2-oxoglutarate(2-) + CO2 + NADPH(4-) | cytosol | 1.1.1.42 | IDP2 | -
CSm: citrate synthase | acetyl-CoA(4-) + H2O + oxaloacetate(2-) => citrate(3-) + coenzyme A(4-) + hydron | mitochondrion | 2.3.3.1, 2.3.3.16, 2.3.3.3 | CIT1 or CIT3 | -
ACONTm: Aconitate hydratase | citrate(3-) <=> isocitrate(3-) | mitochondrion | 4.2.1.3 | ACO1 or ACO2 | -
ICDHxm: Isocitrate dehydrogenase NAD | isocitrate(3-) + NAD(1-) => 2-oxoglutarate(2-) + CO2 + NADH(2-) | mitochondrion | 1.1.1.41 | IDH1 and IDH2 | -
__iMM904__AKGDam: oxoglutarate dehydrogenase lipoamide | 2-oxoglutarate(2-) + hydron + (R)-lipoamide <=> CO2 + S Succinyldihydrolipoamide | mitochondrion | 1.2.4.2 | KGD1 and KGD2 and LPD1 | -
__iMM904__AKGDbm: oxoglutarate dehydrogenase dihydrolipoamide S succinyltransferase | coenzyme A(4-) + S Succinyldihydrolipoamide => (R)-dihydrolipoamide + succinyl-CoA(5-) | mitochondrion | 2.3.1.61 | KGD1 and KGD2 and LPD1 | -
SUCOASm: Succinate CoA ligase ADP forming | ATP(4-) + coenzyme A(4-) + succinate(2-) <=> ADP(3-) + phosphate + succinyl-CoA(5-) | mitochondrion | 6.2.1.5 | LSC2 and LSC1 | -
ITCOALm: Itaconate CoA ligase ADP forming mitochondrial | ATP(4-) + coenzyme A(4-) + itaconate(2-) <=> ADP(3-) + itaconyl-CoA(5-) + phosphate | mitochondrion | 6.2.1.5 | LSC2 and LSC1 | -
ICDHym: Isocitrate dehydrogenase NADP | isocitrate(3-) + NADP(3-) => 2-oxoglutarate(2-) + CO2 + NADPH(4-) | mitochondrion | 1.1.1.42 | IDP1 | -
CSp: citrate synthase | acetyl-CoA(4-) + H2O + oxaloacetate(2-) => citrate(3-) + coenzyme A(4-) + hydron | peroxisome | 2.3.3.1, 2.3.3.16, 2.3.3.3 | CIT2 | -
ICDHyp: Isocitrate dehydrogenase NADP | isocitrate(3-) + NADP(3-) => 2-oxoglutarate(2-) + CO2 + NADPH(4-) | peroxisome | 1.1.1.42 | IDP3 | -
SUCD2_u6m: succinate dehydrogenase ubiquinone 6 mitochondrial | ubiquinone-6 + succinate(2-) <=> fumarate(2-) + ubiquinol-6 | mitochondrion | 1.3.5.1 | (SDH4 and SDH3 and SDH1 and SDH2) or (SDH3 and SDH1 and SDH2 and SHH4) or (SDH4 and SDH1 and SDH2 and SHH3) or (SDH4 and SDH9 and SDH3 and SDH2) | -

Genes: ACO1, ACO2, KGD1, KGD2, LPD1, CIT1, CIT3, CIT2, IDH1, IDH2, IDP2, IDP1, IDP3, LSC2, LSC1, SDH4, SDH3, SDH1, SDH2, SHH4, SHH3, SDH9